One subsystem of Lactobacillus reuteri MM2-3 (Tjmoutinho/Lactobacillus), a genome-scale metabolic model of Limosilactobacillus reuteri MM2-3: 8 reactions and 5 genes.
The model file names no subsystems; reactions are grouped by the subsystem or pathway that their identifiers have in BiGG, VMH, KEGG or MetaCyc, so a group may be only a fragment of its pathway.

1. D-ribulose 5-phosphate formate-lyase (L-3,4-dihydroxybutan-2-one 4-phosphate-forming), EC 4.1.99.12
   D-Ribulose5-phosphate -> Formate + H+ + 3-4-dihydroxy-2-butanone4-phosphate  (cytosol)
   Genes: 585517_._3_._peg_._793 and 585517_._3_._peg_._793

2. 5-amino-6-(D-ribitylamino)uracil butanedionetransferase, EC 2.5.1.78
   4--1-D-Ribitylamino-5-aminouracil + 3-4-dihydroxy-2-butanone4-phosphate <-> 2 H2O + Phosphate + H+ + 6-7-Dimethyl-8--1-D-ribityllumazine  (cytosol)
   Genes: 585517_._3_._peg_._794

3. 6,7-Dimethyl-8-(1-D-ribityl)lumazine:6,7-dimethyl-8-(1-D-ribityl)lumazine 2,3-butanediyltransferase, EC 2.5.1.9
   H+ + 2 6-7-Dimethyl-8--1-D-ribityllumazine -> Riboflavin + 4--1-D-Ribitylamino-5-aminouracil  (cytosol)
   Genes: 585517_._3_._peg_._792

4. ATP:riboflavin 5'-phosphotransferase, EC 2.7.1.26
   ATP + Riboflavin <-> ADP + FMN + H+  (cytosol)
   Genes: 585517_._3_._peg_._1340 and 585517_._3_._peg_._1340

5. ATP:FMN adenylyltransferase, EC 2.7.7.2
   ATP + FMN -> PPi + FAD  (cytosol)
   Genes: 585517_._3_._peg_._1340 and 585517_._3_._peg_._1340

6. GTP 7,8-8,9-dihydrolase (diphosphate-forming), EC 3.5.4.25
   3 H2O + GTP -> PPi + Formate + 3 H+ + 2,5-Diamino-6-(5'-phosphoribosylamino)-4-pyrimidineone  (cytosol)
   Genes: 585517_._3_._peg_._793

7. 2,5-Diamino-6-hydroxy-4-(5-phosphoribosylamino)-pyrimidine 2-aminohydrolase, EC 3.5.4.26
   H2O + H+ + 2,5-Diamino-6-(5'-phosphoribosylamino)-4-pyrimidineone -> NH3 + 5-Amino-6--5-phosphoribosylaminouracil  (cytosol)
   Genes: 585517_._3_._peg_._791 and 585517_._3_._peg_._791

8. 5-amino-6-(5-phosphoribitylamino)uracil:NADP+ 1'-oxidoreductase, EC 1.1.1.193
   NADP + 5-Amino-6--5-phosphoribitylaminouracil <-> NADPH + H+ + 5-Amino-6--5-phosphoribosylaminouracil  (cytosol)
   Genes: 585517_._3_._peg_._791 or 585517_._3_._peg_._791

Subsystem: Riboflavin metabolism